Folate metabolism in Streptococcus pneumoniae GA41688
Subsystem of AGORA2 Streptococcus pneumoniae GA41688, a genome-scale metabolic model of Streptococcus pneumoniae GA41688, version 2.01. It holds 21 reactions and 17 genes.

1. 4-amino-4-deoxychorismate synthase (ADCS), EC 2.6.1.85
   chorismate + L-glutamine → 4-amino-4-deoxychorismate + L-glutamate  (cytosol)
   Genes: 760815.3.1778_21.peg or 760815.3.621_22.peg

2. 4-aminobenzoate synthase (ADCL), EC 4.1.3.38
   4-amino-4-deoxychorismate → 4-Aminobenzoate + proton + Pyruvate  (cytosol)
   Genes: 760815.3.621_22.peg

3. dihydropteroate synthase (DHPS), EC 2.5.1.15
   2-Amino-4-hydroxy-6-hydroxymethyl-7,8-dihydropteridine + 4-Aminobenzoate → Dihydropteroate + Water  (cytosol)
   Genes: SPAR74_RS04780

4. dihydrofolate synthase (DHFS), EC 6.3.2.12
   ATP + Dihydropteroate + L-glutamate → ADP + 7,8-Dihydrofolate + proton + hydrogenphosphate  (cytosol)
   Genes: 760815.3.182_11_19.peg or 760815.3.275_11_19.peg

5. dihydrofolate reductase (DHFOR2), EC 1.5.1.3
   7,8-Dihydrofolate + Nicotinamide adenine dinucleotide phosphate ⇌ Folate + Nicotinamide adenine dinucleotide phosphate - reduced  (cytosol)
   Genes: SPAR74_RS10720

6. Dihydrofolate Reductase (DHFR), EC 1.5.1.3
   7,8-Dihydrofolate + proton + Nicotinamide adenine dinucleotide phosphate - reduced ⇌ Nicotinamide adenine dinucleotide phosphate + 5,6,7,8-Tetrahydrofolate  (cytosol)
   Genes: 760815.3.1530_12.peg

7. TetrahydrofolateL-glutamate gamma-ligase (ADP-forming) (FPGS_tm), EC 6.3.2.17
   ATP + L-glutamate + 5,6,7,8-Tetrahydrofolate → ADP + proton + hydrogenphosphate + Tetrahydrofolyl-[Glu](2)  (cytosol)
   Genes: 760815.3.182_11_19.peg or 760815.3.275_11_19.peg

8. Formate-Tetrahydrofolate Ligase (FTHFL), EC 6.3.2.17
   ATP + Formate + 5,6,7,8-Tetrahydrofolate → 10-Formyltetrahydrofolate + ADP + hydrogenphosphate  (cytosol)
   Genes: SPAR74_RS09255

9. Folylpolyglutamate Synthetase (10Fthf) (FPGS7), EC 6.3.2.17
   10-Formyltetrahydrofolate + ATP + 4 L-glutamate → 10-formyltetrahydrofolate-[Glu](5) + ADP + 3 Water + proton + hydrogenphosphate  (cytosol)
   Genes: (SPAR74_RS04330 or SPAR74_RS04785) and (SPAR74_RS04785 or SPAR74_RS04330)

10. Methenyltetrahydrofolate Cyclohydrolase (MTHFC), EC 3.5.4.9
   Water + 5,10-Methenyltetrahydrofolate ⇌ 10-Formyltetrahydrofolate + proton  (cytosol)
   Genes: SPAR74_RS09255 or (SPAR74_RS07455 and SPAR74_RS07455)

11. dihydropteroate synthase (FOLD3), EC 2.5.1.15
   2-Amino-4-hydroxy-6-hydroxymethyl-7,8-dihydropteridine diphosphate + 4-Aminobenzoate → Dihydropteroate + Diphosphate  (cytosol)
   Genes: 760815.3.274.peg

12. Meso-diaminopimelate D-dehydrogenase (DAPMDH), EC 1.4.1.16
   meso-2,6-Diaminoheptanedioate + Water + Nicotinamide adenine dinucleotide phosphate ⇌ proton + L-2-Amino-6-oxopimelate + Nicotinamide adenine dinucleotide phosphate - reduced + Ammonium  (cytosol)
   Genes: 760815.3.1927.peg

13. dihydroneopterin aldolase (DHNPA), EC 4.1.2.25
   Dihydroneopterin → 2-Amino-4-hydroxy-6-hydroxymethyl-7,8-dihydropteridine + glycolaldehyde  (cytosol)
   Genes: 760815.3.277_7.peg

14. 2-amino-4-hydroxy-6-hydroxymethyldihydropteridine diphosphokinase (HPPK), EC 2.7.6.3
   2-Amino-4-hydroxy-6-hydroxymethyl-7,8-dihydropteridine + ATP → 2-Amino-4-hydroxy-6-hydroxymethyl-7,8-dihydropteridine diphosphate + AMP + proton  (cytosol)
   Genes: 760815.3.277_7.peg

15. 5-Formethyltetrahydrofolate Cyclo-Ligase (FTHFCL), EC 6.3.3.2
   5-formyltetrahydrofolate(2-) + ATP → ADP + 5,10-Methenyltetrahydrofolate + hydrogenphosphate  (cytosol)
   Genes: SPAR74_RS13455

16. Methylenetetrahydrofolate Dehydrogenase (NADP) (MTHFD), EC 1.5.1.5
   5,10-Methylenetetrahydrofolate + Nicotinamide adenine dinucleotide phosphate ⇌ 5,10-Methenyltetrahydrofolate + Nicotinamide adenine dinucleotide phosphate - reduced  (cytosol)
   Genes: SPAR74_RS07455 and SPAR74_RS07455

17. methylenetetrahydrofolate reductase NADPH2 (METFR), EC 1.5.1.20
   5-Methyltetrahydrofolate + Nicotinamide adenine dinucleotide phosphate ⇌ 2 proton + 5,10-Methylenetetrahydrofolate + Nicotinamide adenine dinucleotide phosphate - reduced  (cytosol)
   Genes: SPAR74_RS06080

18. GTP 7, 8-8, 9-Dihydrolase (r0120), EC 3.5.4.16
   GTP + Water → Formamidopyrimidine nucleoside triphosphate  (cytosol)
   Genes: SPAR74_RS04790

19. Formamidopyrimidine Nucleoside Triphosphate 7, 8-8, 9-Dihydrolase (r0775), EC 3.5.4.16
   Formamidopyrimidine nucleoside triphosphate + Water → 2,5-Diaminopyrimidine nucleoside triphosphate + Formate + proton  (cytosol)
   Genes: SPAR74_RS04790

20. GTP 7, 8-8, 9-Dihydrolase (r0777), EC 3.5.4.16
   2,5-Diaminopyrimidine nucleoside triphosphate → 2,5-Diamino-6-(5-triphosphoryl-3,4-trihydroxy-2-oxopentyl)- amino-4-oxopyrimidine  (cytosol)
   Genes: SPAR74_RS04790

21. 2-Amino-4-Hydroxy-6- (Erythro-1, 2, 3-Trihydroxypropyl) Dihydropteridine Triphosphate 7, 8-8, 9-Dihydrolase (r0708), EC 3.5.4.16
   7,8-dihydroneopterin 3-triphosphate(4-) + Water → 2,5-Diamino-6-(5-triphosphoryl-3,4-trihydroxy-2-oxopentyl)- amino-4-oxopyrimidine  (cytosol)
   Genes: SPAR74_RS04790